Nitrogen metabolism in Syntrophotalea carbinolica DSM 2380
Subsystem of KBase model GCF_000012885.1, a genome-scale metabolic model of Syntrophotalea carbinolica DSM 2380. It holds 5 reactions and 12 genes.
The model file names no subsystems; reactions are grouped by the subsystem or pathway that their identifiers have in BiGG, VMH, KEGG or MetaCyc, so a group may be only a fragment of its pathway.

reaction | equation | compartment | EC | gene rule | PMID
rxn00102_c0: carbonate hydro-lyase (carbon-dioxide-forming) | H+ + H2CO3 ⇌ H2O + CO2 | cytosol | 4.2.1.1 | PCAR_RS10955 and PCAR_RS15900 and PCAR_RS10205 | -
rxn03978_c0: ammonia:ferricytochrome-c oxidoreductase | 2 H2O + NH3 + 6 Cytochrome c3+ ⇌ 8 H+ + Nitrite + 6 Cytochrome c2+ | cytosol | 1.7.2.2 | PCAR_RS15530 | -
rxn00568_c0: ammonium-hydroxide:NADP+ oxidoreductase | 3 NADH + 5 H+ + Nitrite → 2 H2O + 3 NAD + NH3 | cytosol | 1.6.6.-, 1.7.1.15, 1.7.1.4 | PCAR_RS05250 or PCAR_RS05245 or (PCAR_RS15595 and PCAR_RS13430 and PCAR_RS08255) | -
rxn00569_c0: Nitrite reductase (NAD(P)H) | 3 NADPH + 5 H+ + Nitrite → 2 H2O + 3 NADP + NH3 | cytosol | 1.7.1.4 | (PCAR_RS15595 and PCAR_RS08255 and PCAR_RS13430) or PCAR_RS05250 or PCAR_RS05245 | -
rxn06874_c0: reduced ferredoxin:dinitrogen oxidoreductase (ATP-hydrolysing) | 16 H2O + 16 ATP + N2 + 8 Reducedferredoxin ⇌ 16 ADP + 16 Phosphate + 2 NH3 + 6 H+ + 8 Oxidizedferredoxin + H2 | cytosol | 1.18.6.1 | PCAR_RS11525 or PCAR_RS11530 or PCAR_RS11520 | -

Genes: PCAR_RS05250, PCAR_RS05245, PCAR_RS15595, PCAR_RS13430, PCAR_RS08255, PCAR_RS10955, PCAR_RS15900, PCAR_RS10205, PCAR_RS15530, PCAR_RS11525, PCAR_RS11530, PCAR_RS11520